AGORA2 Escherichia coli BL21: Transport, periplasmatic (part 3 of 6)
Organism: Escherichia coli BL21
1139 reactions.

reaction | equation | compartment | EC | gene rule | PMID
CRVSM23tepp: beta-glucuronidase reaction product export cerivastatin-M23, periplasmatic | cerivastatin-M23 [cytosol] → cerivastatin-M23 [periplasm] | several | - | - | -
CRVSM23tex: cerivastatin-M23 diffusion extracellular to periplasm | cerivastatin-M23 [extracellular space] ⇌ cerivastatin-M23 [periplasm] | several | - | - | -
CSNtex: cytosine diffusion extracellular to periplasm | cytosine [extracellular space] ⇌ cytosine [periplasm] | several | - | - | -
CSNt2pp: cytosine transport in via proton symport, periplasmatic | cytosine [periplasm] + H+ [periplasm] → cytosine [cytosol] + H+ [cytosol] | several | - | - | -
CU2tex: Cu2+ diffusion extracellular to periplasm | Cu2+ [extracellular space] ⇌ Cu2+ [periplasm] | several | - | - | -
Cuabcpp: Copper transport via ABC system, periplasmatic | ATP [cytosol] + Cu2+ [periplasm] + H2O [cytosol] → ADP [cytosol] + Cu2+ [cytosol] + H+ [cytosol] + phosphate [cytosol] | several | - | - | -
Cut1pp: Copper export via ATPase, periplasmatic | ATP [cytosol] + Cu2+ [cytosol] + H2O [cytosol] → ADP [cytosol] + Cu2+ [periplasm] + H+ [cytosol] + phosphate [cytosol] | several | - | - | -
CVM1GLUCtex: cerivastatin-M1-glucuronide diffusion extracellular to periplasm | cerivastatin-M1-glucuronide [extracellular space] ⇌ cerivastatin-M1-glucuronide [periplasm] | several | - | - | -
CVM1GLUCt2pp: Glucuronate transport in via proton symport cerivastatin-M1-glucuronide, periplasmatic | cerivastatin-M1-glucuronide [periplasm] + H+ [periplasm] → cerivastatin-M1-glucuronide [cytosol] + H+ [cytosol] | several | - | - | -
CVM23GLUCtex: cerivastatin-M23-glucuronide diffusion extracellular to periplasm | cerivastatin-M23-glucuronide [extracellular space] ⇌ cerivastatin-M23-glucuronide [periplasm] | several | - | - | -
CVM23GLUCt2pp: Glucuronate transport in via proton symport cerivastatin-M23-glucuronide, periplasmatic | cerivastatin-M23-glucuronide [periplasm] + H+ [periplasm] → cerivastatin-M23-glucuronide [cytosol] + H+ [cytosol] | several | - | - | -
CYNTtex: Cyanate diffusion extracellular to periplasm | Cyanate [extracellular space] ⇌ Cyanate [periplasm] | several | - | - | -
CYNTt2pp: Cyanate transport via proton symport, periplasmatic | Cyanate [periplasm] + H+ [periplasm] → Cyanate [cytosol] + H+ [cytosol] | several | - | - | -
CYTDtex: Cytidine diffusion extracellular to periplasm | Cytidine [extracellular space] ⇌ Cytidine [periplasm] | several | - | - | -
CYTDt2pp: cytidine transport in via proton symport, periplasmatic | Cytidine [periplasm] + H+ [periplasm] → Cytidine [cytosol] + H+ [cytosol] | several | - | - | -
CYTDt4pp: Cytidine Transport in via Sodium Symport, periplasmatic | Cytidine [periplasm] + Sodium [periplasm] → Cytidine [cytosol] + Sodium [cytosol] | several | - | - | -
CZPtex: Clonazepam diffusion extracellular to periplasm | Clonazepam [extracellular space] ⇌ Clonazepam [periplasm] | several | - | - | -
DAA_GLCtex: Deaminated Amiodarone Glucuronide (M14) diffusion extracellular to periplasm | Deaminated Amiodarone Glucuronide (M14) [extracellular space] ⇌ Deaminated Amiodarone Glucuronide (M14) [periplasm] | several | - | - | -
DAA_GLCt2pp: Glucuronate transport in via proton symport Deaminated Amiodarone Glucuronide (M14), periplasmatic | Deaminated Amiodarone Glucuronide (M14) [periplasm] + H+ [periplasm] → Deaminated Amiodarone Glucuronide (M14) [cytosol] + H+ [cytosol] | several | - | - | -
DAAtepp: beta-glucuronidase reaction product export Deaminated Amiodarone (M5), periplasmatic | Deaminated Amiodarone (M5) [cytosol] → Deaminated Amiodarone (M5) [periplasm] | several | - | - | -
DAAtex: Deaminated Amiodarone (M5) diffusion extracellular to periplasm | Deaminated Amiodarone (M5) [extracellular space] ⇌ Deaminated Amiodarone (M5) [periplasm] | several | - | - | -
DAD_2tex: 2-deoxyadenosine diffusion extracellular to periplasm | 2-deoxyadenosine [extracellular space] ⇌ 2-deoxyadenosine [periplasm] | several | - | - | -
DADNt2rpp: deoxyadenosine transport in via proton symport reversible, periplasmatic | 2-deoxyadenosine [periplasm] + H+ [periplasm] ⇌ 2-deoxyadenosine [cytosol] + H+ [cytosol] | several | - | - | -
DCF_GLCtex: Diclofenac Acyl Glucuronide diffusion extracellular to periplasm | Diclofenac Acyl Glucuronide [extracellular space] ⇌ Diclofenac Acyl Glucuronide [periplasm] | several | - | - | -
DCF_GLCt2pp: Glucuronate transport in via proton symport Diclofenac Acyl Glucuronide, periplasmatic | Diclofenac Acyl Glucuronide [periplasm] + H+ [periplasm] → Diclofenac Acyl Glucuronide [cytosol] + H+ [cytosol] | several | - | - | -
DCFtepp: beta-glucuronidase reaction product export Diclofenac, periplasmatic | Diclofenac [cytosol] → Diclofenac [periplasm] | several | - | - | -
DCFtex: Diclofenac diffusion extracellular to periplasm | Diclofenac [extracellular space] ⇌ Diclofenac [periplasm] | several | - | - | -
DCYTtex: Deoxycytidine diffusion extracellular to periplasm | Deoxycytidine [extracellular space] ⇌ Deoxycytidine [periplasm] | several | - | - | -
DCYTt2rpp: deoxycytidine transport in via proton symport reversible, periplasmatic | Deoxycytidine [periplasm] + H+ [periplasm] ⇌ Deoxycytidine [cytosol] + H+ [cytosol] | several | - | - | -
DDEA_GLCtex: Di-N-Desethylamiodarone Glucuronide Conjugate (DDEA_Glc)  diffusion extracellular to periplasm | Di-N-Desethylamiodarone Glucuronide Conjugate (DDEA_Glc) [extracellular space] ⇌ Di-N-Desethylamiodarone Glucuronide Conjugate (DDEA_Glc) [periplasm] | several | - | - | -
DDEA_GLCt2pp: Glucuronate transport in via proton symport Di-N-Desethylamiodarone Glucuronide Conjugate (DDEA_Glc), periplasmatic | Di-N-Desethylamiodarone Glucuronide Conjugate (DDEA_Glc) [periplasm] + H+ [periplasm] → Di-N-Desethylamiodarone Glucuronide Conjugate (DDEA_Glc) [cytosol] + H+ [cytosol] | several | - | - | -
DDEAtepp: beta-glucuronidase reaction product export Di-N-Desethylamiodarone (DDEA), periplasmatic | Di-N-Desethylamiodarone (DDEA) [cytosol] → Di-N-Desethylamiodarone (DDEA) [periplasm] | several | - | - | -
DDEAtex: Di-N-Desethylamiodarone (DDEA)  diffusion extracellular to periplasm | Di-N-Desethylamiodarone (DDEA) [extracellular space] ⇌ Di-N-Desethylamiodarone (DDEA) [periplasm] | several | - | - | -
DES_ASTZL_GLCtex: Desmethylastemozole Glucuronide diffusion extracellular to periplasm | Desmethylastemozole Glucuronide [extracellular space] ⇌ Desmethylastemozole Glucuronide [periplasm] | several | - | - | -
DES_ASTZL_GLCt2pp: Glucuronate transport in via proton symport Desmethylastemozole Glucuronide, periplasmatic | Desmethylastemozole Glucuronide [periplasm] + H+ [periplasm] → Desmethylastemozole Glucuronide [cytosol] + H+ [cytosol] | several | - | - | -
DES_ASTZLtepp: beta-glucuronidase reaction product export Desmethylastemizole, periplasmatic | Desmethylastemizole [cytosol] → Desmethylastemizole [periplasm] | several | - | - | -
DES_ASTZLtex: Desmethylastemizole diffusion extracellular to periplasm | Desmethylastemizole [extracellular space] ⇌ Desmethylastemizole [periplasm] | several | - | - | -
DFDCYTDtex: Gemcitabine diffusion extracellular to periplasm | Gemcitabine [extracellular space] ⇌ Gemcitabine [periplasm] | several | - | - | -
DFDCYTDDepp: Cytidine Deaminase (Gemcitabine), periplasmatic | Gemcitabine + H2O + H+ → 2,2-Difluorodeoxyuridine + Ammonium | periplasm | - | - | -
DFDURItex: 2,2-Difluorodeoxyuridine diffusion extracellular to periplasm | 2,2-Difluorodeoxyuridine [extracellular space] ⇌ 2,2-Difluorodeoxyuridine [periplasm] | several | - | - | -
DGSNtex: Deoxyguanosine diffusion extracellular to periplasm | Deoxyguanosine [extracellular space] ⇌ Deoxyguanosine [periplasm] | several | - | - | -
DGSNt2pp: deoxyguanosine transport in via proton symport, periplasmatic | Deoxyguanosine [periplasm] + H+ [periplasm] → Deoxyguanosine [cytosol] + H+ [cytosol] | several | - | - | -
DHCINNMtex: 2,3-dihydroxicinnamic acid diffusion extracellular to periplasm | 2,3-dihydroxicinnamic acid [extracellular space] ⇌ 2,3-dihydroxicinnamic acid [periplasm] | several | - | - | -
DHCINNMt2rpp: 2,3-dihydroxicinnamic acid transport in via proton symport reversible, periplasmatic | 2,3-dihydroxicinnamic acid [periplasm] + H+ [periplasm] ⇌ 2,3-dihydroxicinnamic acid [cytosol] + H+ [cytosol] | several | - | - | -
DHPPPNtex: 3-(2,3-Dihydroxyphenyl)propanoate diffusion extracellular to periplasm | 3-(2,3-Dihydroxyphenyl)propanoate [extracellular space] ⇌ 3-(2,3-Dihydroxyphenyl)propanoate [periplasm] | several | - | - | -
DHPPPNt2rpp: 3-(2,3-Dihydroxyphenyl)propanoate transport in via proton symport reversible, periplasmatic | 3-(2,3-Dihydroxyphenyl)propanoate [periplasm] + H+ [periplasm] ⇌ 3-(2,3-Dihydroxyphenyl)propanoate [cytosol] + H+ [cytosol] | several | - | - | -
DIGOXIN_GLCtex: Digoxin 16-Glucuronide diffusion extracellular to periplasm | Digoxin 16-Glucuronide [extracellular space] ⇌ Digoxin 16-Glucuronide [periplasm] | several | - | - | -
DIGOXIN_GLCt2pp: Glucuronate transport in via proton symport Digoxin 16-Glucuronide, periplasmatic | Digoxin 16-Glucuronide [periplasm] + H+ [periplasm] → Digoxin 16-Glucuronide [cytosol] + H+ [cytosol] | several | - | - | -
DIGOXINtepp: beta-glucuronidase reaction product export Digoxin, periplasmatic | Digoxin [cytosol] → Digoxin [periplasm] | several | - | - | -
DIGOXINtex: Digoxin diffusion extracellular to periplasm | Digoxin [extracellular space] ⇌ Digoxin [periplasm] | several | - | - | -
DINtex: Deoxyinosine diffusion extracellular to periplasm | Deoxyinosine [extracellular space] ⇌ Deoxyinosine [periplasm] | several | - | - | -
DINSt2pp: deoxyinosine transport in via proton symport, periplasmatic | Deoxyinosine [periplasm] + H+ [periplasm] → Deoxyinosine [cytosol] + H+ [cytosol] | several | - | - | -
DLB_GLCtex: Deleobuvir Glucuronide diffusion extracellular to periplasm | Deleobuvir Glucuronide [extracellular space] ⇌ Deleobuvir Glucuronide [periplasm] | several | - | - | -
DLB_GLCt2pp: Glucuronate transport in via proton symport Deleobuvir Glucuronide, periplasmatic | Deleobuvir Glucuronide [periplasm] + H+ [periplasm] → Deleobuvir Glucuronide [cytosol] + H+ [cytosol] | several | - | - | -
DLBtepp: beta-glucuronidase reaction product export Deleobuvir, periplasmatic | Deleobuvir [cytosol] → Deleobuvir [periplasm] | several | - | - | -
DLBtex: Deleobuvir diffusion extracellular to periplasm | Deleobuvir [extracellular space] ⇌ Deleobuvir [periplasm] | several | - | - | -
DMAtex: Dimethylamine diffusion extracellular to periplasm | Dimethylamine [extracellular space] ⇌ Dimethylamine [periplasm] | several | - | - | -
DMAt2rpp: Dimethylamine transport via proton symport, reversible, periplasmatic | Dimethylamine [periplasm] + H+ [periplasm] ⇌ Dimethylamine [cytosol] + H+ [cytosol] | several | - | - | -
DMSOtex: Dimethyl sulfoxide diffusion extracellular to periplasm | Dimethyl sulfoxide [extracellular space] ⇌ Dimethyl sulfoxide [periplasm] | several | - | - | -
DMStex: Dimethyl sulfide diffusion extracellular to periplasm | Dimethyl sulfide [extracellular space] ⇌ Dimethyl sulfide [periplasm] | several | - | - | -
DNPZ_5DEStepp: beta-glucuronidase reaction product export 5-O-Desmethyl Donepezil, periplasmatic | 5-O-Desmethyl Donepezil [cytosol] → 5-O-Desmethyl Donepezil [periplasm] | several | - | - | -
DNPZ_5DEStex: 5-O-Desmethyl Donepezil diffusion extracellular to periplasm | 5-O-Desmethyl Donepezil [extracellular space] ⇌ 5-O-Desmethyl Donepezil [periplasm] | several | - | - | -
DNPZ_6DEStepp: beta-glucuronidase reaction product export 6-O-Desmethyldonepezil, periplasmatic | 6-O-Desmethyldonepezil [cytosol] → 6-O-Desmethyldonepezil [periplasm] | several | - | - | -
DNPZ_6DEStex: 6-O-Desmethyldonepezil diffusion extracellular to periplasm | 6-O-Desmethyldonepezil [extracellular space] ⇌ 6-O-Desmethyldonepezil [periplasm] | several | - | - | -
DNPZ_M11tex: Donepezil Metabolite M11 diffusion extracellular to periplasm | Donepezil Metabolite M11 [extracellular space] ⇌ Donepezil Metabolite M11 [periplasm] | several | - | - | -
DNPZ_M11t2pp: Glucuronate transport in via proton symport Donepezil Metabolite M11, periplasmatic | Donepezil Metabolite M11 [periplasm] + H+ [periplasm] → Donepezil Metabolite M11 [cytosol] + H+ [cytosol] | several | - | - | -
DNPZ_M12tex: Donepezil Metabolite M12 diffusion extracellular to periplasm | Donepezil Metabolite M12 [extracellular space] ⇌ Donepezil Metabolite M12 [periplasm] | several | - | - | -
DNPZ_M12t2pp: Glucuronate transport in via proton symport Donepezil Metabolite M12, periplasmatic | Donepezil Metabolite M12 [periplasm] + H+ [periplasm] → Donepezil Metabolite M12 [cytosol] + H+ [cytosol] | several | - | - | -
DNPZ_M13tex: Donepezil Metabolite M13 diffusion extracellular to periplasm | Donepezil Metabolite M13 [extracellular space] ⇌ Donepezil Metabolite M13 [periplasm] | several | - | - | -
DNPZ_M13t2pp: Glucuronate transport in via proton symport Donepezil Metabolite M13, periplasmatic | Donepezil Metabolite M13 [periplasm] + H+ [periplasm] → Donepezil Metabolite M13 [cytosol] + H+ [cytosol] | several | - | - | -
DNPZ_M14tex: Donepezil Metabolite M14 diffusion extracellular to periplasm | Donepezil Metabolite M14 [extracellular space] ⇌ Donepezil Metabolite M14 [periplasm] | several | - | - | -
DNPZ_M14t2pp: Glucuronate transport in via proton symport Donepezil Metabolite M14, periplasmatic | Donepezil Metabolite M14 [periplasm] + H+ [periplasm] → Donepezil Metabolite M14 [cytosol] + H+ [cytosol] | several | - | - | -
DNPZ_M9tepp: beta-glucuronidase reaction product export Donepezil Metabolite M9, periplasmatic | Donepezil Metabolite M9 [cytosol] → Donepezil Metabolite M9 [periplasm] | several | - | - | -
DNPZ_M9tex: Donepezil Metabolite M9 diffusion extracellular to periplasm | Donepezil Metabolite M9 [extracellular space] ⇌ Donepezil Metabolite M9 [periplasm] | several | - | - | -
DOH_ETR_GLCtex: Etravarine Dihydroxylated Glucuronide diffusion extracellular to periplasm | Etravarine Dihydroxylated Glucuronide [extracellular space] ⇌ Etravarine Dihydroxylated Glucuronide [periplasm] | several | - | - | -
DOH_ETR_GLCt2pp: Glucuronate transport in via proton symport Etravarine Dihydroxylated Glucuronide, periplasmatic | Etravarine Dihydroxylated Glucuronide [periplasm] + H+ [periplasm] → Etravarine Dihydroxylated Glucuronide [cytosol] + H+ [cytosol] | several | - | - | -
DOH_ETRtepp: beta-glucuronidase reaction product export Etravarine Dihydroxylated (M4  M5  M6), periplasmatic | Etravarine Dihydroxylated (M4, M5, M6) [cytosol] → Etravarine Dihydroxylated (M4, M5, M6) [periplasm] | several | - | - | -
DOH_ETRtex: Etravarine Dihydroxylated (M4, M5, M6) diffusion extracellular to periplasm | Etravarine Dihydroxylated (M4, M5, M6) [extracellular space] ⇌ Etravarine Dihydroxylated (M4, M5, M6) [periplasm] | several | - | - | -
DOH_VCZ_GLCtex: Dihydroxyvoriconazole Glucuronide diffusion extracellular to periplasm | Dihydroxyvoriconazole Glucuronide [extracellular space] ⇌ Dihydroxyvoriconazole Glucuronide [periplasm] | several | - | - | -
DOH_VCZ_GLCt2pp: Glucuronate transport in via proton symport Dihydroxyvoriconazole Glucuronide, periplasmatic | Dihydroxyvoriconazole Glucuronide [periplasm] + H+ [periplasm] → Dihydroxyvoriconazole Glucuronide [cytosol] + H+ [cytosol] | several | - | - | -
DOH_VCZtepp: beta-glucuronidase reaction product export Dihydroxyvoriconazole, periplasmatic | Dihydroxyvoriconazole [cytosol] → Dihydroxyvoriconazole [periplasm] | several | - | - | -
DOH_VCZtex: Dihydroxyvoriconazole diffusion extracellular to periplasm | Dihydroxyvoriconazole [extracellular space] ⇌ Dihydroxyvoriconazole [periplasm] | several | - | - | -
DRIBtex: 2-deoxy-D-ribose diffusion extracellular to periplasm | 2-deoxy-D-ribose [extracellular space] ⇌ 2-deoxy-D-ribose [periplasm] | several | - | - | -
DRIBabcpp: Deoxyribose transport via ABC system, periplasmatic | ATP [cytosol] + 2-deoxy-D-ribose [periplasm] + H2O [cytosol] → ADP [cytosol] + 2-deoxy-D-ribose [cytosol] + H+ [cytosol] + phosphate [cytosol] | several | - | - | -
DURItex: Deoxyuridine diffusion extracellular to periplasm | Deoxyuridine [extracellular space] ⇌ Deoxyuridine [periplasm] | several | - | - | -
DURIt2pp: deoxyuridine transport in via proton symport, periplasmatic | Deoxyuridine [periplasm] + H+ [periplasm] → Deoxyuridine [cytosol] + H+ [cytosol] | several | - | - | -
DXO_GLCtex: Dextrorphan O-Glucuronide diffusion extracellular to periplasm | Dextrorphan O-Glucuronide [extracellular space] ⇌ Dextrorphan O-Glucuronide [periplasm] | several | - | - | -
DXO_GLCt2pp: Glucuronate transport in via proton symport Dextrorphan O-Glucuronide, periplasmatic | Dextrorphan O-Glucuronide [periplasm] + H+ [periplasm] → Dextrorphan O-Glucuronide [cytosol] + H+ [cytosol] | several | - | - | -
DXOtepp: beta-glucuronidase reaction product export Dextrorphan, periplasmatic | Dextrorphan [cytosol] → Dextrorphan [periplasm] | several | - | - | -
DXOtex: Dextrorphan diffusion extracellular to periplasm | Dextrorphan [extracellular space] ⇌ Dextrorphan [periplasm] | several | - | - | -
EFV_GLCtex: Efavirenz Glucuronide diffusion extracellular to periplasm | Efavirenz Glucuronide [extracellular space] ⇌ Efavirenz Glucuronide [periplasm] | several | - | - | -
EFV_GLCt2pp: Glucuronate transport in via proton symport Efavirenz Glucuronide, periplasmatic | Efavirenz Glucuronide [periplasm] + H+ [periplasm] → Efavirenz Glucuronide [cytosol] + H+ [cytosol] | several | - | - | -
EFVtepp: beta-glucuronidase reaction product export Efavirenz, periplasmatic | Efavirenz [cytosol] → Efavirenz [periplasm] | several | - | - | -
EFVtex: Efavirenz diffusion extracellular to periplasm | Efavirenz [extracellular space] ⇌ Efavirenz [periplasm] | several | - | - | -
ELTR_GLCtex: Eltrombopag Glucuronide (M2) diffusion extracellular to periplasm | Eltrombopag Glucuronide (M2) [extracellular space] ⇌ Eltrombopag Glucuronide (M2) [periplasm] | several | - | - | -
ELTR_GLCt2pp: Glucuronate transport in via proton symport Eltrombopag Glucuronide (M2), periplasmatic | Eltrombopag Glucuronide (M2) [periplasm] + H+ [periplasm] → Eltrombopag Glucuronide (M2) [cytosol] + H+ [cytosol] | several | - | - | -
ELTR_M3tex: Eltrombopag M3 (Glucuronide Conjugate) diffusion extracellular to periplasm | Eltrombopag M3 (Glucuronide Conjugate) [extracellular space] ⇌ Eltrombopag M3 (Glucuronide Conjugate) [periplasm] | several | - | - | -
ELTR_M3t2pp: Glucuronate transport in via proton symport Eltrombopag M3 (Glucuronide Conjugate), periplasmatic | Eltrombopag M3 (Glucuronide Conjugate) [periplasm] + H+ [periplasm] → Eltrombopag M3 (Glucuronide Conjugate) [cytosol] + H+ [cytosol] | several | - | - | -
ELTR_M4tex: Eltrombopag M4 (Glucuronide Conjugate) diffusion extracellular to periplasm | Eltrombopag M4 (Glucuronide Conjugate) [extracellular space] ⇌ Eltrombopag M4 (Glucuronide Conjugate) [periplasm] | several | - | - | -
ELTR_M4t2pp: Glucuronate transport in via proton symport Eltrombopag M4 (Glucuronide Conjugate), periplasmatic | Eltrombopag M4 (Glucuronide Conjugate) [periplasm] + H+ [periplasm] → Eltrombopag M4 (Glucuronide Conjugate) [cytosol] + H+ [cytosol] | several | - | - | -
ELTRtepp: beta-glucuronidase reaction product export Eltrombopag, periplasmatic | Eltrombopag [cytosol] → Eltrombopag [periplasm] | several | - | - | -
ELTRtex: Eltrombopag diffusion extracellular to periplasm | Eltrombopag [extracellular space] ⇌ Eltrombopag [periplasm] | several | - | - | -
ESTRADIOLGLCtex: 17beta-estradiol 3-glucosiduronic acid diffusion extracellular to periplasm | 17beta-estradiol 3-glucosiduronic acid [extracellular space] ⇌ 17beta-estradiol 3-glucosiduronic acid [periplasm] | several | - | - | -
ESTRADIOLGLCt2ipp: Glucuronate transport in via proton symport estradiol-17-glucuronide, periplasmatic | 17beta-estradiol 3-glucosiduronic acid [periplasm] + H+ [periplasm] → 17beta-estradiol 3-glucosiduronic acid [cytosol] + H+ [cytosol] | several | - | - | -
ESTRADIOLtepp: beta-glucuronidase reaction product export estradiol, periplasmatic | Estradiol c [cytosol] → Estradiol c [periplasm] | several | - | - | -
ESTRADIOLtex: estradiol diffusion extracellular to periplasm | Estradiol c [extracellular space] ⇌ Estradiol c [periplasm] | several | - | - | -
ESTRIOLGLCtex: 16-Glucuronide-estriol diffusion extracellular to periplasm | 16-Glucuronide-estriol [extracellular space] ⇌ 16-Glucuronide-estriol [periplasm] | several | - | - | -
ESTRIOLGLCt2pp: Glucuronate transport in via proton symport estriol-16-glucuronide, periplasmatic | 16-Glucuronide-estriol [periplasm] + H+ [periplasm] → 16-Glucuronide-estriol [cytosol] + H+ [cytosol] | several | - | - | -
ESTRIOLtepp: beta-glucuronidase reaction product export estriol, periplasmatic | Estriol c [cytosol] → Estriol c [periplasm] | several | - | - | -
ESTRIOLtex: estriol diffusion extracellular to periplasm | Estriol c [extracellular space] ⇌ Estriol c [periplasm] | several | - | - | -
ESTRONEGLCtex: estrone 3-glucosiduronic acid diffusion extracellular to periplasm | estrone 3-glucosiduronic acid [extracellular space] ⇌ estrone 3-glucosiduronic acid [periplasm] | several | - | - | -
ESTRONEGLCt2pp: Glucuronate transport in via proton symport Estrone-3-glucuronide, periplasmatic | estrone 3-glucosiduronic acid [periplasm] + H+ [periplasm] → estrone 3-glucosiduronic acid [cytosol] + H+ [cytosol] | several | - | - | -
ESTRONEtex: estrone diffusion extracellular to periplasm | Estrone cytosol [extracellular space] ⇌ Estrone cytosol [periplasm] | several | - | - | -
ESTRONEtpp: beta-glucuronidase reaction product export estrone, periplasmatic | Estrone cytosol [cytosol] → Estrone cytosol [periplasm] | several | - | - | -
ETHAtex: etha[c] diffusion extracellular to periplasm | Ethanolamine [extracellular space] ⇌ Ethanolamine [periplasm] | several | - | - | -
ETHAt2pp: Ethanolamine transport in via proton symport, periplasmatic | Ethanolamine [periplasm] + H+ [periplasm] → Ethanolamine [cytosol] + H+ [cytosol] | several | - | - | -
ETHSO3tex: ethanesulfonate diffusion extracellular to periplasm | ethanesulfonate [extracellular space] ⇌ ethanesulfonate [periplasm] | several | - | - | -
ETHSO3abcpp: ethanesulfonate transport via ABC system, periplasmatic | ATP [cytosol] + ethanesulfonate [periplasm] + H2O [cytosol] → ADP [cytosol] + ethanesulfonate [cytosol] + H+ [cytosol] + phosphate [cytosol] | several | - | - | -
ETOHtex: ethanol diffusion extracellular to periplasm | Ethanol [extracellular space] ⇌ Ethanol [periplasm] | several | - | - | -
ETOHt2rpp: ethanol reversible transport via proton symport, periplasmatic | Ethanol [periplasm] + H+ [periplasm] ⇌ Ethanol [cytosol] + H+ [cytosol] | several | - | - | -
EZTMB_GLCtex: Ezetimibe Glucuronide diffusion extracellular to periplasm | Ezetimibe Glucuronide [extracellular space] ⇌ Ezetimibe Glucuronide [periplasm] | several | - | - | -
EZTMB_GLCt2pp: Glucuronate transport in via proton symport Ezetimibe Glucuronide, periplasmatic | Ezetimibe Glucuronide [periplasm] + H+ [periplasm] → Ezetimibe Glucuronide [cytosol] + H+ [cytosol] | several | - | - | -
EZTMBtepp: beta-glucuronidase reaction product export Ezetimibe, periplasmatic | Ezetimibe [cytosol] → Ezetimibe [periplasm] | several | - | - | -
EZTMBtex: Ezetimibe diffusion extracellular to periplasm | Ezetimibe [extracellular space] ⇌ Ezetimibe [periplasm] | several | - | - | -
FALDtex: formaldehyde diffusion extracellular to periplasm | formaldehyde [extracellular space] ⇌ formaldehyde [periplasm] | several | - | - | -
r1421pp: Free Diffusion, periplasmatic | formaldehyde [periplasm] ⇌ formaldehyde [cytosol] | several | - | - | -
FCSNtex: 5-Fluorocytosine diffusion extracellular to periplasm | 5-Fluorocytosine [extracellular space] ⇌ 5-Fluorocytosine [periplasm] | several | - | - | -
FCSNtpp: 5-fluorocytosine transport via Faciliated Diffusion, periplasmatic | 5-Fluorocytosine [periplasm] ⇌ 5-Fluorocytosine [cytosol] | several | - | - | -
FE2tex: Fe2+ diffusion extracellular to periplasm | Fe2+ [extracellular space] ⇌ Fe2+ [periplasm] | several | - | - | -
FE2abcpp: iron (II) transport via ABC system, periplasmatic | ATP [cytosol] + Fe2+ [periplasm] + H2O [cytosol] → ADP [cytosol] + Fe2+ [cytosol] + H+ [cytosol] + phosphate [cytosol] | several | - | - | -
FE3tex: Fe3+ diffusion extracellular to periplasm | Fe3+ [extracellular space] ⇌ Fe3+ [periplasm] | several | - | - | -
FE3abcpp: iron (III) transport via ABC system, periplasmatic | ATP [cytosol] + Fe3+ [periplasm] + H2O [cytosol] → ADP [cytosol] + Fe3+ [cytosol] + H+ [cytosol] + phosphate [cytosol] | several | 3.6.3.30 | - | -
FE3t4pp: iron III transport, periplasmatic | Fe3+ [periplasm] → Fe3+ [cytosol] | several | - | - | -
FECRMtex: Ferrichrome diffusion extracellular to periplasm | Ferrichrome [extracellular space] ⇌ Ferrichrome [periplasm] | several | - | - | -
FECRMabcpp: Ferrichrome transport via ABC module, periplasmatic | ATP [cytosol] + Ferrichrome [periplasm] + H2O [cytosol] → ADP [cytosol] + Ferrichrome [cytosol] + H+ [cytosol] + phosphate [cytosol] | several | 3.6.3.34 | - | -
FOLtepp: Folate secretion, periplasmatic | Folate [cytosol] → Folate [periplasm] | several | - | - | -
FOLtex: Folate diffusion extracellular to periplasm | Folate [extracellular space] ⇌ Folate [periplasm] | several | - | - | -
FORtex: Formate diffusion extracellular to periplasm | Formate [extracellular space] ⇌ Formate [periplasm] | several | - | - | -
FORt2rpp: formate transport in via proton symport, periplasmatic | Formate [periplasm] + H+ [periplasm] ⇌ Formate [cytosol] + H+ [cytosol] | several | - | - | -
FRUURtex: D-Fructuronate diffusion extracellular to periplasm | D-Fructuronate [extracellular space] ⇌ D-Fructuronate [periplasm] | several | - | - | -
FRUURt2rpp: D-fructuronate transport via proton symport, reversible, periplasmatic | D-Fructuronate [periplasm] + H+ [periplasm] ⇌ D-Fructuronate [cytosol] + H+ [cytosol] | several | - | - | -
FRUtex: D-Fructose diffusion extracellular to periplasm | D-Fructose [extracellular space] ⇌ D-Fructose [periplasm] | several | - | - | -
FRUptspp: D-fructose transport via PEP:Pyr PTS, periplasmatic | D-Fructose [periplasm] + Phosphoenolpyruvate [cytosol] → D-Fructose 1-phosphate [cytosol] + Pyruvate [cytosol] | several | - | - | -
FUC1P_Ltex: L-Fucose 1-phosphate diffusion extracellular to periplasm | L-Fucose 1-phosphate [extracellular space] ⇌ L-Fucose 1-phosphate [periplasm] | several | - | - | -
F1PPtpp: Fucose 1-phosphate transport via phosphate antiport, periplasmatic | L-Fucose 1-phosphate [periplasm] + 2 phosphate [cytosol] ⇌ L-Fucose 1-phosphate [cytosol] + 2 phosphate [periplasm] | several | - | - | -
FUMtex: Fumarate diffusion extracellular to periplasm | Fumarate [extracellular space] ⇌ Fumarate [periplasm] | several | - | - | -
FUMt2_2pp: Fumarate transport via proton symport (2 H), periplasmatic | Fumarate [periplasm] + 2 H+ [periplasm] → Fumarate [cytosol] + 2 H+ [cytosol] | several | - | - | -
FUMtpp: Fumarate transport via diffusion, periplasmatic | Fumarate [cytosol] ⇌ Fumarate [periplasm] | several | - | - | -
FUMt2pp: fumarate irreversible transport via symport, periplasmatic | Fumarate [periplasm] + H+ [periplasm] → Fumarate [cytosol] + H+ [cytosol] | several | - | - | -
FVSGLUCtex: fluvstatin-glucuronide diffusion extracellular to periplasm | fluvstatin-glucuronide [extracellular space] ⇌ fluvstatin-glucuronide [periplasm] | several | - | - | -
FVSGLUCt2pp: Glucuronate transport in via proton symport fluvstatin-glucuronide, periplasmatic | fluvstatin-glucuronide [periplasm] + H+ [periplasm] → fluvstatin-glucuronide [cytosol] + H+ [cytosol] | several | - | - | -
FVSTETGLUtex: des-isopropyl-dihydro-fluvastatin-tetranor-glucuronide diffusion extracellular to periplasm | des-isopropyl-dihydro-fluvastatin-tetranor-glucuronide [extracellular space] ⇌ des-isopropyl-dihydro-fluvastatin-tetranor-glucuronide [periplasm] | several | - | - | -
FVSTETGLUt2pp: Glucuronate transport in via proton symport des-isopropyl-dihydro-fluvastatin-tetranor-glucuronide, periplasmatic | des-isopropyl-dihydro-fluvastatin-tetranor-glucuronide [periplasm] + H+ [periplasm] → des-isopropyl-dihydro-fluvastatin-tetranor-glucuronide [cytosol] + H+ [cytosol] | several | - | - | -
FVSTETtepp: beta-glucuronidase reaction product export des-isopropyl-dihydro-fluvastatin-tetranor, periplasmatic | des-isopropyl-dihydro-fluvastatin-tetranor [cytosol] → des-isopropyl-dihydro-fluvastatin-tetranor [periplasm] | several | - | - | -
FVSTETtex: des-isopropyl-dihydro-fluvastatin-tetranor diffusion extracellular to periplasm | des-isopropyl-dihydro-fluvastatin-tetranor [extracellular space] ⇌ des-isopropyl-dihydro-fluvastatin-tetranor [periplasm] | several | - | - | -
FVStepp: beta-glucuronidase reaction product export fluvastatin, periplasmatic | fluvastatin [cytosol] → fluvastatin [periplasm] | several | - | - | -
FVStex: fluvastatin diffusion extracellular to periplasm | fluvastatin [extracellular space] ⇌ fluvastatin [periplasm] | several | - | - | -
G6Ptex: D-Glucose 6-phosphate diffusion extracellular to periplasm | D-Glucose 6-phosphate [extracellular space] ⇌ D-Glucose 6-phosphate [periplasm] | several | - | - | -
G6Pt6_2pp: Glucose-6-phosphate transport via phosphate antiport, periplasmatic | D-Glucose 6-phosphate [periplasm] + 2 phosphate [cytosol] → D-Glucose 6-phosphate [cytosol] + 2 phosphate [periplasm] | several | - | - | -
GALCTN_Dtex: D-Galactonate diffusion extracellular to periplasm | D-Galactonate [extracellular space] ⇌ D-Galactonate [periplasm] | several | - | - | -
GALCTNt2rpp: D-galactonate transport via proton symport, reversible, periplasmatic | D-Galactonate [periplasm] + H+ [periplasm] ⇌ D-Galactonate [cytosol] + H+ [cytosol] | several | - | - | -
GALCT_Dtex: D-Galactarate diffusion extracellular to periplasm | D-Galactarate [extracellular space] ⇌ D-Galactarate [periplasm] | several | - | - | -
GALACtpp: galactarate transport in via proton symport, periplasmatic | D-Galactarate [periplasm] + H+ [periplasm] ⇌ D-Galactarate [cytosol] + H+ [cytosol] | several | - | - | -
GALTtex: galactitol diffusion extracellular to periplasm | galactitol [extracellular space] ⇌ galactitol [periplasm] | several | - | - | -
GALTptspp: Galactitol transport via PEP:Pyr PTS, periplasmatic | galactitol [periplasm] + Phosphoenolpyruvate [cytosol] → Galactitol 1-phosphate [cytosol] + Pyruvate [cytosol] | several | - | - | -
GALURt2rpp: galacturonate transport in via proton symport, periplasmatic | D-Galacturonate [cytosol] + H+ [cytosol] ⇌ D-Galacturonate [periplasm] + H+ [periplasm] | several | - | - | -
GALURtex: D-Galacturonate diffusion extracellular to periplasm | D-Galacturonate [extracellular space] ⇌ D-Galacturonate [periplasm] | several | - | - | -
GALtex: D-Galactose diffusion extracellular to periplasm | D-Galactose [extracellular space] ⇌ D-Galactose [periplasm] | several | - | - | -
GALabcpp: D-galactose transport via ABC system, periplasmatic | ATP [cytosol] + D-Galactose [periplasm] + H2O [cytosol] → ADP [cytosol] + D-Galactose [cytosol] + H+ [cytosol] + phosphate [cytosol] | several | 3.6.3.17 | - | -
GALt1rpp: Galactose Transport (Uniport), periplasmatic | D-Galactose [periplasm] ⇌ D-Galactose [cytosol] | several | - | - | -
GALt2_2ipp: D-Galactose Transport via Proton Symport, periplasmatic | D-Galactose [periplasm] + 2 H+ [periplasm] → D-Galactose [cytosol] + 2 H+ [cytosol] | several | - | - | -
GAMtex: D-Glucosamine diffusion extracellular to periplasm | D-Glucosamine [extracellular space] ⇌ D-Glucosamine [periplasm] | several | - | - | -
GAMptspp: D-glucosamine transport via PEP:Pyr PTS, periplasmatic | D-Glucosamine [periplasm] + Phosphoenolpyruvate [cytosol] → D-Glucosamine 6-phosphate [cytosol] + Pyruvate [cytosol] | several | - | - | -
GLC3MEACPtex: glucuronide-conjugate of 3-methoxy-acetaminophen diffusion extracellular to periplasm | glucuronide-conjugate of 3-methoxy-acetaminophen [extracellular space] ⇌ glucuronide-conjugate of 3-methoxy-acetaminophen [periplasm] | several | - | - | -
GLC3MEACPt2pp: Glucuronate transport in via proton symport glucuronide-conjugate of 3-methoxy-acetaminophen, periplasmatic | glucuronide-conjugate of 3-methoxy-acetaminophen [periplasm] + H+ [periplasm] → glucuronide-conjugate of 3-methoxy-acetaminophen [cytosol] + H+ [cytosol] | several | - | - | -
GLCNtex: D-gluconate diffusion extracellular to periplasm | D-gluconate [extracellular space] ⇌ D-gluconate [periplasm] | several | - | - | -
GLCNt2rpp: D-gluconate transport via proton symport, reversible, periplasmatic | D-gluconate [periplasm] + H+ [periplasm] ⇌ D-gluconate [cytosol] + H+ [cytosol] | several | - | - | -
GLCRtex: D-glucarate(2-) diffusion extracellular to periplasm | D-glucarate(2-) [extracellular space] ⇌ D-glucarate(2-) [periplasm] | several | - | - | -
GLCRt2pp: glucarate transport in via proton symport, periplasmatic | D-glucarate(2-) [periplasm] + H+ [periplasm] ⇌ D-glucarate(2-) [cytosol] + H+ [cytosol] | several | - | - | -
GLCURtex: D-glucuronate diffusion extracellular to periplasm | D-glucuronate [extracellular space] ⇌ D-glucuronate [periplasm] | several | - | - | -
GLCURt2rpp: glucuronate transport in via proton symport, periplasmatic | D-glucuronate [periplasm] + H+ [periplasm] ⇌ D-glucuronate [cytosol] + H+ [cytosol] | several | - | - | -
GLC_Dtex: D-glucose diffusion extracellular to periplasm | D-glucose [extracellular space] ⇌ D-glucose [periplasm] | several | - | - | -
GLCabcpp: D-glucose transport via ABC system, periplasmatic | ATP [cytosol] + D-glucose [periplasm] + H2O [cytosol] → ADP [cytosol] + D-glucose [cytosol] + H+ [cytosol] + phosphate [cytosol] | several | 3.6.3.17 | - | -
GLCptspp: D-glucose transport via PEP:Pyr PTS, periplasmatic | D-glucose [periplasm] + Phosphoenolpyruvate [cytosol] → D-Glucose 6-phosphate [cytosol] + Pyruvate [cytosol] | several | - | - | -
GLN_Ltex: L-glutamine diffusion extracellular to periplasm | L-glutamine [extracellular space] ⇌ L-glutamine [periplasm] | several | - | - | -
GLNabcpp: L-glutamine transport via ABC system, periplasmatic | ATP [cytosol] + L-glutamine [periplasm] + H2O [cytosol] → ADP [cytosol] + L-glutamine [cytosol] + H+ [cytosol] + phosphate [cytosol] | several | 3.6.3.21 | - | -
GLNt2rpp: L-glutamine reversible transport via proton symport, periplasmatic | L-glutamine [periplasm] + H+ [periplasm] ⇌ L-glutamine [cytosol] + H+ [cytosol] | several | - | - | -
GLTMN_GLCtex: Galantamine Glucuronide diffusion extracellular to periplasm | Galantamine Glucuronide [extracellular space] ⇌ Galantamine Glucuronide [periplasm] | several | - | - | -
GLTMN_GLCt2pp: Glucuronate transport in via proton symport Galantamine Glucuronide, periplasmatic | Galantamine Glucuronide [periplasm] + H+ [periplasm] → Galantamine Glucuronide [cytosol] + H+ [cytosol] | several | - | - | -
GLTMNtepp: beta-glucuronidase reaction product export Galantamine, periplasmatic | Galantamine [cytosol] → Galantamine [periplasm] | several | - | - | -
GLTMNtex: Galantamine diffusion extracellular to periplasm | Galantamine [extracellular space] ⇌ Galantamine [periplasm] | several | - | - | -
GLU_Ltex: L-glutamate diffusion extracellular to periplasm | L-glutamate [extracellular space] ⇌ L-glutamate [periplasm] | several | - | - | -
GLUabcpp: L-glutamate transport via ABC system, periplasmatic | ATP [cytosol] + L-glutamate [periplasm] + H2O [cytosol] → ADP [cytosol] + L-glutamate [cytosol] + H+ [cytosol] + phosphate [cytosol] | several | 3.6.3.21 | - | -
GLUt2pp: L-glutamate transport in via proton symport, periplasmatic | L-glutamate [periplasm] + H+ [periplasm] → L-glutamate [cytosol] + H+ [cytosol] | several | - | - | -
r1144pp: Major Facilitator (Mfs) Tcdb:2.A.18.6.3, periplasmatic | L-glutamate [periplasm] + Sodium [periplasm] → L-glutamate [cytosol] + Sodium [cytosol] | several | - | - | -
GLYASNtex: Glycyl-L-asparagine diffusion extracellular to periplasm | Glycyl-L-asparagine [extracellular space] ⇌ Glycyl-L-asparagine [periplasm] | several | - | - | -